Pathway: Porphyrin metabolism - Salmonella enterica subsp. enterica serovar Typhimurium T000240
KEGG pathway sem00860
Organism: Salmonella enterica subsp. enterica serovar Typhimurium T000240 (Prokaryotes > Bacteria > Enterobacteria > Salmonella)
Genes are placed on KEGG's reference pathway by orthology. The organism may not use every step.
Class: Metabolism > Metabolism of cofactors and vitamins

Porphyrins are a group of chemical compounds with the backbone ring structure consisting of four linked pyrrole units. Metal complexes of porphyrins, as well as those of corrinoids with the one-carbon shorter ring structure, play important biological roles. They include iron-containing heme, magnesium-containing chlorophyll, nickel-containing coenzyme F430 and cobalt-containing cobamide (such as vitamin B12 coenzyme) as shown in this map.

## Heme biosynthesis, plants and bacteria, glutamate => heme (module M00121, complete in this genome)
1. L-Glutamate => L-Glutamyl-tRNA(Glu). tRNA(Glu) + L-Glutamate + ATP <=> L-Glutamyl-tRNA(Glu) + Diphosphate + AMP (R05578, EC 6.1.1.17). Catalysed by glutamyl-tRNA synthetase: gltX (STMDT12_C24360).
2. L-Glutamyl-tRNA(Glu) => (S)-4-Amino-5-oxopentanoate. L-Glutamyl-tRNA(Glu) + NADPH + H+ <=> (S)-4-Amino-5-oxopentanoate + tRNA(Glu) + NADP+ (R04109, EC 1.2.1.70). Catalysed by glutamyl-tRNA reductase: hemA (STMDT12_C17970).
3. (S)-4-Amino-5-oxopentanoate => 5-Aminolevulinate. 5-Aminolevulinate <=> (S)-4-Amino-5-oxopentanoate (R02272, EC 5.4.3.8). Catalysed by glutamate-1-semialdehyde 2,1-aminomutase: STMDT12_C02030.
4. 5-Aminolevulinate => Porphobilinogen. 2 5-Aminolevulinate <=> Porphobilinogen + 2 H2O (R00036, EC 4.2.1.24). Catalysed by porphobilinogen synthase: STMDT12_C04340.
5. Porphobilinogen => Hydroxymethylbilane. 4 Porphobilinogen + H2O <=> Hydroxymethylbilane + 4 Ammonia (R00084, EC 2.5.1.61). Catalysed by hydroxymethylbilane synthase: hemC (STMDT12_C40880).
6. Hydroxymethylbilane => Uroporphyrinogen III. Hydroxymethylbilane <=> Uroporphyrinogen III + H2O (R03165, EC 4.2.1.75). Catalysed by uroporphyrinogen-III synthase: hemD (STMDT12_C40870).
7. Uroporphyrinogen III => Coproporphyrinogen III. Uroporphyrinogen III <=> Coproporphyrinogen III + 4 CO2 (R03197, EC 4.1.1.37). Catalysed by uroporphyrinogen decarboxylase: hemE (STMDT12_C43040).
8. Coproporphyrinogen III => Protoporphyrinogen IX. Coproporphyrinogen III + Oxygen <=> Protoporphyrinogen IX + 2 CO2 + 2 H2O (R03220, EC 1.3.3.3). Catalysed by coproporphyrinogen III oxidase: STMDT12_C24700. Alternatively: Coproporphyrinogen III + 2 S-Adenosyl-L-methionine <=> Protoporphyrinogen IX + 2 CO2 + 2 L-Methionine + 2 5'-Deoxyadenosine (R06895, EC 1.3.98.3). Catalysed by oxygen-independent coproporphyrinogen III oxidase: STMDT12_C41480, STMDT12_C41550.
9. Protoporphyrinogen IX => Protoporphyrin. Protoporphyrinogen IX + 3 Quinone <=> Protoporphyrin + 3 Hydroquinone (R09489, EC 1.3.5.3). Catalysed by menaquinone-dependent protoporphyrinogen oxidase: hemG (STMDT12_C41370).
10. Protoporphyrin => Heme. Protoporphyrin + Fe2+ <=> Heme + 2 H+ (R00310, EC 4.98.1.1). Catalysed by protoporphyrin/coproporphyrin ferrochelatase: hemH (STMDT12_C05520).

## Cobalamin biosynthesis, cobyrinate a,c-diamide => cobalamin (module M00122, complete in this genome)
1. Cob(II)yrinate a,c diamide => Adenosyl cobyrinate a,c diamide. 2 ATP + 2 Cob(II)yrinate a,c diamide + [Reduced NADPH---hemoprotein reductase] <=> 2 Triphosphate + 2 Adenosyl cobyrinate a,c diamide + [Oxidized NADPH---hemoprotein reductase] (R12184, EC 2.5.1.17). Catalysed by cob(I)alamin adenosyltransferase: STMDT12_C17420.
2. Adenosyl cobyrinate a,c diamide => Adenosyl cobyrinate hexaamide. Adenosyl cobyrinate a,c diamide + 4 L-Glutamine + 4 ATP + 4 H2O <=> Adenosyl cobyrinate hexaamide + 4 L-Glutamate + 4 Orthophosphate + 4 ADP (R05225, EC 6.3.5.10). Catalysed by adenosylcobyric acid synthase: STMDT12_C20410.
3. Adenosyl cobyrinate hexaamide => Adenosyl cobinamide. ATP + Adenosyl cobyrinate hexaamide + (R)-1-Aminopropan-2-ol <=> ADP + Orthophosphate + Adenosyl cobinamide (R07302, EC 6.3.1.10). Catalysed by adenosylcobinamide-phosphate synthase: cobD (STMDT12_C20560).
4. Adenosyl cobinamide => Adenosyl cobinamide phosphate. Adenosyl cobinamide + ATP <=> Adenosyl cobinamide phosphate + ADP (R05221, EC 2.7.1.156). Catalysed by adenosylcobinamide kinase / adenosylcobinamide-phosphate guanylyltransferase: cobU (STMDT12_C20400). Alternatively: Adenosyl cobinamide + GTP <=> Adenosyl cobinamide phosphate + GDP (R06558, EC 2.7.1.156). Catalysed by adenosylcobinamide kinase / adenosylcobinamide-phosphate guanylyltransferase: cobU.
  Alternative to steps 3-4: Adenosyl cobyrinate hexaamide => Adenosyl cobinamide phosphate. Adenosyl cobyrinate hexaamide + D-1-Aminopropan-2-ol O-phosphate + ATP <=> Adenosyl cobinamide phosphate + ADP + Orthophosphate (R06529, EC 6.3.1.10). Catalysed by adenosylcobinamide-phosphate synthase: cobD.
5. Adenosyl cobinamide phosphate => Adenosine-GDP-cobinamide. Adenosyl cobinamide phosphate + GTP <=> Adenosine-GDP-cobinamide + Diphosphate (R05222, EC 2.7.7.62). Catalysed by adenosylcobinamide kinase / adenosylcobinamide-phosphate guanylyltransferase: cobU.
6. New starting compound: Dimethylbenzimidazole => N1-(5-Phospho-alpha-D-ribosyl)-5,6-dimethylbenzimidazole. Nicotinate D-ribonucleotide + Dimethylbenzimidazole <=> Nicotinate + N1-(5-Phospho-alpha-D-ribosyl)-5,6-dimethylbenzimidazole + H+ (R04148, EC 2.4.2.21). Catalysed by nicotinate-nucleotide--dimethylbenzimidazole phosphoribosyltransferase: cobT (STMDT12_C20380).
7. N1-(5-Phospho-alpha-D-ribosyl)-5,6-dimethylbenzimidazole => alpha-Ribazole. N1-(5-Phospho-alpha-D-ribosyl)-5,6-dimethylbenzimidazole + H2O <=> alpha-Ribazole + Orthophosphate (R04594, EC 3.1.3.73). Catalysed by alpha-ribazole phosphatase: STMDT12_C07060.
8. Adenosine-GDP-cobinamide + alpha-Ribazole => Cobamide coenzyme. Cobamide coenzyme + GMP <=> Adenosine-GDP-cobinamide + alpha-Ribazole (R05223, EC 2.7.8.26). Catalysed by adenosylcobinamide-GDP ribazoletransferase: cobS (STMDT12_C20390).

## Siroheme biosynthesis, glutamyl-tRNA => siroheme (module M00846, complete in this genome)
1. L-Glutamyl-tRNA(Glu) => (S)-4-Amino-5-oxopentanoate. Reaction R04109 (hemA), as in step 2 of module M00121.
2. (S)-4-Amino-5-oxopentanoate => 5-Aminolevulinate. Reaction R02272 (STMDT12_C02030), as in step 3 of module M00121.
3. 5-Aminolevulinate => Porphobilinogen. Reaction R00036 (STMDT12_C04340), as in step 4 of module M00121.
4. Porphobilinogen => Hydroxymethylbilane. Reaction R00084 (hemC), as in step 5 of module M00121.
5. Hydroxymethylbilane => Uroporphyrinogen III. Reaction R03165 (hemD), as in step 6 of module M00121.
6. Uroporphyrinogen III => Precorrin 2. 2 S-Adenosyl-L-methionine + Uroporphyrinogen III <=> 2 S-Adenosyl-L-homocysteine + Precorrin 2 (R03194, EC 2.1.1.107). Catalysed by uroporphyrin-III C-methyltransferase / precorrin-2 dehydrogenase / sirohydrochlorin ferrochelatase: cysG (STMDT12_C35320); uroporphyrin-III C-methyltransferase: STMDT12_C40860.
7. Precorrin 2 => Sirohydrochlorin. Precorrin 2 + NAD+ <=> Sirohydrochlorin + NADH + H+ (R03947, EC 1.3.1.76). Catalysed by uroporphyrin-III C-methyltransferase / precorrin-2 dehydrogenase / sirohydrochlorin ferrochelatase: cysG.
8. Sirohydrochlorin => Siroheme. Siroheme + 2 H+ <=> Fe2+ + Sirohydrochlorin (R02864, EC 4.99.1.4). Catalysed by uroporphyrin-III C-methyltransferase / precorrin-2 dehydrogenase / sirohydrochlorin ferrochelatase: cysG.

## Cobalamin biosynthesis, anaerobic, uroporphyrinogen III => sirohydrochlorin => cobyrinate a,c-diamide (module M00924, partly present)
1. Uroporphyrinogen III => Precorrin 2. Reaction R03194 (cysG, STMDT12_C40860), as in step 6 of module M00846.
2. Precorrin 2 => Sirohydrochlorin. Reaction R03947 (cysG), as in step 7 of module M00846.
3. Sirohydrochlorin => Cobalt-sirohydrochlorin. Sirohydrochlorin + Cobalt ion <=> Cobalt-sirohydrochlorin + 2 H+ (R05807, EC 4.99.1.3). Catalysed by sirohydrochlorin cobaltochelatase: STMDT12_C20470.
4. Cobalt-sirohydrochlorin => Cobalt-factor III. Cobalt-sirohydrochlorin + S-Adenosyl-L-methionine <=> Cobalt-factor III + S-Adenosyl-L-homocysteine (R05808, EC 2.1.1.151). Catalysed by precorrin-2/cobalt-factor-2 C20-methyltransferase: STMDT12_C20460.
5. Cobalt-factor III => Cobalt-precorrin 4. S-Adenosyl-L-methionine + Cobalt-factor III + Reduced acceptor <=> S-Adenosyl-L-homocysteine + Cobalt-precorrin 4 + Acceptor (R11580, EC 2.1.1.272). Catalysed by precorrin-3B C17-methyltransferase / cobalt-factor III methyltransferase: STMDT12_C20490.
6. Cobalt-precorrin 4 => Cobalt-precorrin 5A. Cobalt-precorrin 4 + S-Adenosyl-L-methionine <=> Cobalt-precorrin 5A + S-Adenosyl-L-homocysteine (R05810, EC 2.1.1.271). Catalysed by precorrin-4/cobalt-precorrin-4 C11-methyltransferase: STMDT12_C20510.
7. Cobalt-precorrin 5A => Cobalt-precorrin 5B. Cobalt-precorrin 5A + H2O <=> Cobalt-precorrin 5B + Acetaldehyde (R07772, EC 3.7.1.12). Catalysed by cobalt-precorrin 5A hydrolase: STMDT12_C20500.
8. Cobalt-precorrin 5B => Cobalt-precorrin 6. Cobalt-precorrin 5B + S-Adenosyl-L-methionine <=> Cobalt-precorrin 6 + S-Adenosyl-L-homocysteine (R07773, EC 2.1.1.195). Catalysed by cobalt-precorrin-5B (C1)-methyltransferase: cbiD (STMDT12_C20540).
9. Cobalt-precorrin 6 => Cobalt-dihydro-precorrin 6. Cobalt-precorrin 6 + NADH + H+ <=> Cobalt-dihydro-precorrin 6 + NAD+ (R05812, EC 1.3.1.106). Catalysed by precorrin-6A/cobalt-precorrin-6A reductase: STMDT12_C20480.
10. Cobalt-dihydro-precorrin 6 => Cobalt-precorrin 7. Cobalt-dihydro-precorrin 6 + S-Adenosyl-L-methionine <=> Cobalt-precorrin 7 + S-Adenosyl-L-homocysteine + CO2 (R07774, EC 2.1.1.196). Catalysed by cobalt-precorrin-6B (C15)-methyltransferase: STMDT12_C20520.
11. Cobalt-precorrin 7 => Cobalt-precorrin 8. Cobalt-precorrin 7 + S-Adenosyl-L-methionine <=> Cobalt-precorrin 8 + S-Adenosyl-L-homocysteine (R07775, EC 2.1.1.289). Catalysed by cobalt-precorrin-7 (C5)-methyltransferase: STMDT12_C20530.
12. Cobalt-precorrin 8 <=> Cobyrinate (R05814, EC 5.4.99.60). Catalysed by precorrin-8X/cobalt-precorrin-8 methylmutase: cbiC (STMDT12_C20550).
13. Cobyrinate => Cob(II)yrinate a,c diamide. Cobyrinate + 2 L-Glutamine + 2 ATP + 2 H2O <=> Cob(II)yrinate a,c diamide + 2 L-Glutamate + 2 ADP + 2 Orthophosphate (R05815, EC 6.3.5.11). Catalysed by cobyrinic acid a,c-diamide synthase: STMDT12_C20570.

## Cobalamin biosynthesis, aerobic, uroporphyrinogen III => precorrin 2 => cobyrinate a,c-diamide (module M00925, partly present)
1. Uroporphyrinogen III => Precorrin 2. Reaction R03194 (cysG, STMDT12_C40860), as in step 6 of module M00846.
2. Precorrin 2 => Precorrin 3A. S-Adenosyl-L-methionine + Precorrin 2 <=> S-Adenosyl-L-homocysteine + Precorrin 3A + H+ (R03948, EC 2.1.1.130). Catalysed by precorrin-2/cobalt-factor-2 C20-methyltransferase: STMDT12_C20460.
3. Precorrin 3A => Precorrin 3B. Reaction R05217. No gene is listed for this step.
4. Precorrin 3B => Precorrin 4. S-Adenosyl-L-methionine + Precorrin 3B <=> S-Adenosyl-L-homocysteine + Precorrin 4 (R05180, EC 2.1.1.131). Catalysed by precorrin-3B C17-methyltransferase / cobalt-factor III methyltransferase: STMDT12_C20490.
5. Precorrin 4 => Precorrin 5. S-Adenosyl-L-methionine + Precorrin 4 <=> S-Adenosyl-L-homocysteine + Precorrin 5 (R05181, EC 2.1.1.133). Catalysed by precorrin-4/cobalt-precorrin-4 C11-methyltransferase: STMDT12_C20510.
6. Precorrin 5 => Precorrin 6X. Reaction R05219. No gene is listed for this step.
7. Precorrin 6X => Precorrin 6Y. Precorrin 6Y + NADP+ <=> Precorrin 6X + NADPH + H+ (R05150, EC 1.3.1.54). Catalysed by precorrin-6A/cobalt-precorrin-6A reductase: STMDT12_C20480.
8. Precorrin 6Y => Precorrin 8X. Reaction R05149. No gene is listed for this step.
9. Precorrin 8X <=> Hydrogenobyrinate (R05177, EC 5.4.99.61). Catalysed by precorrin-8X/cobalt-precorrin-8 methylmutase: cbiC.
10. Hydrogenobyrinate => Hydrogenobyrinate a,c diamide. Hydrogenobyrinate + 2 L-Glutamine + 2 ATP + 2 H2O <=> Hydrogenobyrinate a,c diamide + 2 Orthophosphate + 2 L-Glutamate + 2 ADP (R05224, EC 6.3.5.9). Catalysed by cobyrinic acid a,c-diamide synthase: STMDT12_C20570.
11. Hydrogenobyrinate a,c diamide => Cob(II)yrinate a,c diamide. Reaction R05227. No gene is listed for this step.

## Further reactions
  Coproporphyrin III => Fe-coproporphyrin III. Fe-coproporphyrin III + 2 H+ <=> Coproporphyrin III + Fe2+ (R11329, EC 4.99.1.9). Catalysed by protoporphyrin/coproporphyrin ferrochelatase: hemH.
  Cob(I)yrinate a,c diamide => Adenosyl cobyrinate a,c diamide. Cob(I)yrinate a,c diamide + ATP <=> Adenosyl cobyrinate a,c diamide + Triphosphate (R05220, EC 2.5.1.17). Catalysed by cob(I)alamin adenosyltransferase: STMDT12_C17420.
  Uroporphyrinogen I => Coproporphyrinogen I. Uroporphyrinogen I <=> Coproporphyrinogen I + 4 CO2 (R04972, EC 4.1.1.37). Catalysed by uroporphyrinogen decarboxylase: hemE.
  Fe2+ => Fe3+. Oxygen + 4 Fe2+ + 4 H+ <=> 4 Fe3+ + 2 H2O (R00078, EC 1.16.3.1). Catalysed by bacterioferritin: STMDT12_C34970.
  Heme => Heme O. Heme + H2O + trans,trans-Farnesyl diphosphate <=> Heme O + Diphosphate (R07411, EC 2.5.1.141). Catalysed by heme o synthase: STMDT12_C05030.
  Cob(I)alamin => Cobamide coenzyme. ATP + Cob(I)alamin <=> Triphosphate + Cobamide coenzyme (R01492, EC 2.5.1.154, 2.5.1.17). Catalysed by ethanolamine utilization cobalamin adenosyltransferase: STMDT12_C24860; cob(I)alamin adenosyltransferase: STMDT12_C17420.
  L-Threonine => L-Threonine O-3-phosphate. L-Threonine + ATP <=> L-Threonine O-3-phosphate + ADP (R06531, EC 2.7.1.177). Catalysed by L-threonine kinase: STMDT12_C20800.
  L-Threonine O-3-phosphate => D-1-Aminopropan-2-ol O-phosphate. L-Threonine O-3-phosphate <=> D-1-Aminopropan-2-ol O-phosphate + CO2 (R06530, EC 4.1.1.81). Catalysed by threonine-phosphate decarboxylase: cobD (STMDT12_C07070).
  Cobinamide => Adenosyl cobinamide. ATP + Cobinamide <=> Triphosphate + Adenosyl cobinamide (R07268, EC 2.5.1.17). Catalysed by cob(I)alamin adenosyltransferase: STMDT12_C17420.

## Modules complete in this genome
  Heme biosynthesis, plants and bacteria, glutamate => heme (M00121)
  Cobalamin biosynthesis, cobyrinate a,c-diamide => cobalamin (M00122)
  Siroheme biosynthesis, glutamyl-tRNA => siroheme (M00846)
